Fructose and mannose metabolism in Gardnerella pickettii JCP7719
Subsystem of 1261061.4 (emmamglass/bacterialvaginosis_interactions), a genome-scale metabolic model of Gardnerella pickettii JCP7719. It holds 7 reactions and 7 genes.
The model file names no subsystems; reactions are grouped by the subsystem or pathway that their identifiers have in BiGG, VMH, KEGG or MetaCyc, so a group may be only a fragment of its pathway.
Identifiers like gvg:HMPREF0421_20694 are KEGG genes, often of other species, which seem to stand in for this genome's matching genes.

1. L-fucose:NAD+ 1-oxidoreductase, EC 1.1.1.122
   L-Fucose + NAD <-> L-Fucono-1,5-lactone + NADH + H+  (cytosol)
   Genes: gvg:HMPREF0421_20694

2. D-Fructose 1-phosphate D-glyceraldehyde-3-phosphate-lyase, EC 4.1.2.13
   D-fructose-1-phosphate <-> D-Glyceraldehyde + Glycerone-phosphate  (cytosol)
   Genes: gvg:HMPREF0421_20056

3. L-Fuculose-1-Phosphate Lactaldehyde-Lyase, EC 4.1.2.17
   L-Fuculose1-phosphate <-> Glycerone-phosphate + L-Lactaldehyde  (cytosol)
   Genes: rpne:NCTC8284_00979

4. Mannose-1-Phosphate Guanylyltransferase, EC 2.7.7.13
   D-Mannose1-phosphate + GTP -> PPi + GDP-mannose  (cytosol)
   Genes: ful:C4N20_04100

5. L-Fuconate hydro-lyase, EC 4.2.1.68
   L-Fuconate -> 2-Dehydro-3-deoxy-L-fuconate + H2O  (cytosol)
   Genes: gvg:HMPREF0421_20695

6. D-Mannose 6-phosphate 1,6-phosphomutase, EC 5.4.2.8
   D-Mannose1-phosphate <-> D-mannose-6-phosphate  (cytosol)
   Genes: actz:CWT12_07370

7. ATP:D-fructose 6-phosphotransferase, EC 2.7.1.1, 2.7.1.4
   ATP + D-Fructose <-> ADP + H+ + 6-O-phosphonato-beta-D-fructofuranose  (cytosol)
   Genes: gvh:HMPREF9231_0350

Genes: gvg:HMPREF0421_20694, gvg:HMPREF0421_20056, ful:C4N20_04100, gvg:HMPREF0421_20695, actz:CWT12_07370, rpne:NCTC8284_00979, gvh:HMPREF9231_0350